One subsystem of Path2Models BMID000000142448, a genome-scale metabolic model of Mycobacterium tuberculosis (strain ATCC 35801 / TMC 107 / Erdman): 2 reactions and 4 genes.
The model assigns no subsystems; reactions are grouped by the KEGG pathway of their KEGG reaction, so a group may be only a fragment of its pathway. Arrows are two-way because the pipeline did not curate directions.

- 2-oxoglutarate + L-tyrosine zwitterion <=> 3-(4-hydroxyphenyl)pyruvate + L-glutamate in the intracellular. L-tyrosine:2-oxoglutarate aminotransferase (EC 2.6.1.1, 2.6.1.5, 2.6.1.57, 2.6.1.9), encoded by ERDMAN_1760 or ERDMAN_2452 or ERDMAN_4137. KEGG R00734.
- prephenate + NAD(+) <=> NADH(2-) + CO(2) + 3-(4-hydroxyphenyl)pyruvate in the intracellular. Prephenate:NAD+ oxidoreductase(decarboxylating) (EC 1.3.1.12, 1.3.1.43, 1.3.1.52), encoded by ERDMAN_4115. KEGG R01728.

Subsystem: Novobiocin biosynthesis